Generated from BioCyc Pathway/Genome Database (eriwitt/HelpColForPTools): L-histidine biosynthesis
Organism: an organism or community that the file does not name
11 reactions and 10 genes.

- L-histidinol phosphate + 2-oxoglutarate ⇌ imidazole acetol-phosphate + L-glutamate in the CCO-CYTOSOL. 5-Amino-2-oxopentanoate:2-oxoglutarate aminotransferase (EC 2.6.1.9), encoded by (Swol_1198) or (Swol_1811).
- L-histidinol phosphate + H2O → histidinol + phosphate in the CCO-CYTOSOL. L-Histidinol-phosphate phosphohydrolase (EC 3.1.3.15), encoded by Swol_0653.
- histidinol + NAD+ ⇌ H+ + histidinal + NADH in the CCO-CYTOSOL. L-Histidinol:NAD+ oxidoreductase, encoded by Swol_1768.
- histidinal + NAD+ + H2O → 2 H+ + L-histidine + NADH in the CCO-CYTOSOL. L-Histidinal:NAD+ oxidoreductase, encoded by Swol_1768.
- H+ + ATP + 5-phospho-alpha-D-ribose 1-diphosphate → 1-(5-phospho-beta-D-ribosyl)-ATP + diphosphate in the CCO-CYTOSOL. 1-(5-Phospho-D-ribosyl)-ATP:pyrophosphate phosphoribosyl-transferase (EC 2.4.2.17), encoded by (Swol_1769) or (Swol_1770).
- 1-(5-phospho-beta-D-ribosyl)-ATP + H2O → 1-(5-phospho-beta-D-ribosyl)-AMP + diphosphate + 2 H+ in the CCO-CYTOSOL. Phosphoribosyl-ATP pyrophosphohydrolase (EC 3.6.1.31), encoded by Swol_1764.
- 1-(5-phospho-beta-D-ribosyl)-AMP + H2O → 1-(5-phospho-beta-D-ribosyl)-5-[(5-phosphoribosylamino)methylideneamino]imidazole-4-carboxamide in the CCO-CYTOSOL. 1-(5-phospho-D-ribosyl)-AMP 1,6-hydrolase (EC 3.5.4.19), encoded by Swol_1764.
- 1-(5-phospho-beta-D-ribosyl)-5-[(5-phosphoribosylamino)methylideneamino]imidazole-4-carboxamide → phosphoribulosylformimino-AICAR-phosphate in the CCO-CYTOSOL. N-(5'-Phospho-D-ribosylformimino)-5-amino-1- (EC 5.3.1.16), encoded by Swol_1766.
- phosphoribulosylformimino-AICAR-phosphate + ammonium → D-erythro-imidazole-glycerol-phosphate + 5-amino-1-(5-phospho-D-ribosyl)imidazole-4-carboxamide + H2O + H+ in the CCO-CYTOSOL. RXN-17900, encoded by Swol_1765.
- D-erythro-imidazole-glycerol-phosphate → imidazole acetol-phosphate + H2O in the CCO-CYTOSOL. D-erythro-1-(Imidazol-4-yl)glycerol 3-phosphate hydro-lyase (EC 4.2.1.19), encoded by Swol_1767.
- phosphoribulosylformimino-AICAR-phosphate + L-glutamine → H+ + L-glutamate + D-erythro-imidazole-glycerol-phosphate + 5-amino-1-(5-phospho-D-ribosyl)imidazole-4-carboxamide in the CCO-CYTOSOL. Imidazole-glycerol-3-phosphate synthase (EC 4.3.2.-), encoded by Swol_1765.